thiazole component of thiamine diphosphate biosynthesis II in an organism or community that the file does not name
Subsystem of SRR22360822_bin.19 (ParkinsonLab/Chicken_microbiome), a genome-scale metabolic model of an organism or community that the file does not name. It holds 3 reactions and 2 genes.

1. 1-Deoxy-D-xylulose-5-phosphate pyruvate-lyase (carboxylating) (rxn03909_c0), EC 2.2.1.7, 4.1.3.37
   H+ + Pyruvate + Glyceraldehyde3-phosphate -> CO2 + 1-deoxy-D-xylulose5-phosphate  (cytosol)
   Genes: k141_66102_5437_3851

2. RXN-9787 (rxn25837_c0), EC 2.8.1.7
   L-Cysteine + a [ThiI sulfur-carrier protein]-L-cysteine -> L-Alanine + a ThiI persulfide  (cytosol)
   Genes: k141_39199_3692_4810

3. RXN-9788 (rxn25838_c0), EC 2.8.1.7
   a ThiI persulfide + Adenylated-ThiS-Proteins + 2 Reducedferredoxin -> AMP + a [ThiI sulfur-carrier protein]-L-cysteine + C-terminal Gly-NH-CH(2)-C(O)SH residue + 2 Oxidizedferredoxin  (cytosol)
   Genes: k141_39199_3692_4810